AGORA2 Staphylococcus aureus subsp aureus TCH130: Squalene and cholesterol synthesis
Organism: Staphylococcus aureus subsp aureus TCH130
5 reactions and 5 genes.

- CoA + H+ + Hydroxymethylglutaryl-CoA <-> Acetoacetyl-CoA + Acetyl-CoA + H2O in the cytosol. Hydroxymethylglutaryl CoA synthase (EC 2.3.3.10), encoded by HMPREF0774_RS05585.
- ATP + (R)-mevalonate -> (R)-5-phosphonatomevalonate(3-) + ADP + H+ in the cytosol. Mevalonate Kinase (ATP) Cytosol, encoded by HMPREF0774_RS12205.
- (R)-5-phosphonatomevalonate(3-) + ATP -> (R)-5-Diphosphomevalonate + ADP in the cytosol. Phosphomevalonate Kinase, Cytosol, encoded by HMPREF0774_RS12195.
- (R)-5-Diphosphomevalonate + ATP -> ADP + CO2 + Isopentenyl diphosphate + phosphate in the cytosol. Diphosphomevalonate Decarboxylase, Cytosol, encoded by HMPREF0774_RS12200.
- Isopentenyl diphosphate <-> Dimethylallyl diphosphate in the cytosol. Isopentenyl-Diphosphate D-Isomerase (EC 5.3.3.2), encoded by HMPREF0774_RS06615.

Genes: HMPREF0774_RS12200, HMPREF0774_RS05585, HMPREF0774_RS06615, HMPREF0774_RS12205, HMPREF0774_RS12195